blankName (saracardoso/Metabolic_Models): Keratan sulfate biosynthesis
Organism: Homo sapiens
59 reactions and 22 genes.

1. MAR07335, EC 2.4.99.6
   CMP-N-acetylneuraminate + l2fn2m2masn -> CMP + H+ + keratan sulfate I biosynthesis, precursor 1  (Golgi apparatus)
   Genes: ST3GAL4 or ST3GAL3 Closed in the default model.

2. MAR07336
   keratan sulfate I biosynthesis, precursor 1 + UDP-N-acetylglucosamine -> H+ + keratan sulfate I biosynthesis, precursor 2 + UDP  (Golgi apparatus)
   Genes: B3GNT7 or B3GNT2 or B4GAT1 or QTGAL or B3GNT4 or B3GNT8 or B3GNT3 Closed in the default model.

3. MAR07337
   keratan sulfate I biosynthesis, precursor 2 + UDP-galactose -> H+ + keratan sulfate I biosynthesis, precursor 3 + UDP  (Golgi apparatus)
   Genes: B4GALT1 or B4GALT2 or B4GALT5 or B4GALT3 Closed in the default model.

4. MAR07338
   keratan sulfate I biosynthesis, precursor 3 + UDP-N-acetylglucosamine -> H+ + keratan sulfate I biosynthesis, precursor 4 + UDP  (Golgi apparatus)
   Genes: B3GNT7 or B3GNT2 or B4GAT1 or QTGAL or B3GNT4 or B3GNT8 or B3GNT3 Closed in the default model.

5. MAR07339, EC 2.8.2.-
   keratan sulfate I biosynthesis, precursor 4 + PAPS -> H+ + keratan sulfate I biosynthesis, precursor 5 + PAP  (Golgi apparatus)
   Genes: CHST5 or CHST4 or CHST2 or CHST6 Closed in the default model.

6. MAR07340
   keratan sulfate I biosynthesis, precursor 5 + UDP-galactose -> H+ + keratan sulfate I biosynthesis, precursor 6 + UDP  (Golgi apparatus)
   Genes: B4GALT1 or B4GALT2 or B4GALT5 or B4GALT3 Closed in the default model.

7. MAR07341
   keratan sulfate I biosynthesis, precursor 6 + UDP-N-acetylglucosamine -> H+ + keratan sulfate I biosynthesis, precursor 7 + UDP  (Golgi apparatus)
   Genes: B3GNT7 or B3GNT2 or B4GAT1 or QTGAL or B3GNT4 or B3GNT8 or B3GNT3 Closed in the default model.

8. MAR07342, EC 2.8.2.-
   keratan sulfate I biosynthesis, precursor 7 + PAPS -> H+ + keratan sulfate I biosynthesis, precursor 8 + PAP  (Golgi apparatus)
   Genes: CHST5 or CHST4 or CHST2 or CHST6 Closed in the default model.

9. MAR07343
   keratan sulfate I biosynthesis, precursor 8 + UDP-galactose -> H+ + keratan sulfate I biosynthesis, precursor 9 + UDP  (Golgi apparatus)
   Genes: B4GALT1 or B4GALT2 or B4GALT5 or B4GALT3 Closed in the default model.

10. MAR07344
   keratan sulfate I biosynthesis, precursor 9 + UDP-N-acetylglucosamine -> H+ + keratan sulfate I biosynthesis, precursor 10 + UDP  (Golgi apparatus)
   Genes: B3GNT7 or B3GNT2 or B4GAT1 or QTGAL or B3GNT4 or B3GNT8 or B3GNT3 Closed in the default model.

11. MAR07345, EC 2.8.2.-
   keratan sulfate I biosynthesis, precursor 10 + PAPS -> H+ + keratan sulfate I biosynthesis, precursor 11 + PAP  (Golgi apparatus)
   Genes: CHST5 or CHST4 or CHST2 or CHST6 Closed in the default model.

12. MAR07346
   keratan sulfate I biosynthesis, precursor 11 + UDP-galactose -> H+ + keratan sulfate I biosynthesis, precursor 12 + UDP  (Golgi apparatus)
   Genes: B4GALT1 or B4GALT2 or B4GALT5 or B4GALT3 Closed in the default model.

13. MAR07347
   keratan sulfate I biosynthesis, precursor 12 + UDP-N-acetylglucosamine -> H+ + keratan sulfate I biosynthesis, precursor 13 + UDP  (Golgi apparatus)
   Genes: B3GNT7 or B3GNT2 or B4GAT1 or QTGAL or B3GNT4 or B3GNT8 or B3GNT3 Closed in the default model.

14. MAR07348, EC 2.8.2.-
   keratan sulfate I biosynthesis, precursor 13 + PAPS -> H+ + keratan sulfate I biosynthesis, precursor 14 + PAP  (Golgi apparatus)
   Genes: CHST5 or CHST4 or CHST2 or CHST6 Closed in the default model.

15. MAR07349
   keratan sulfate I biosynthesis, precursor 14 + UDP-galactose -> H+ + keratan sulfate I biosynthesis, precursor 15 + UDP  (Golgi apparatus)
   Genes: B4GALT1 or B4GALT2 or B4GALT5 or B4GALT3 Closed in the default model.

16. MAR07350
   keratan sulfate I biosynthesis, precursor 15 + UDP-N-acetylglucosamine -> H+ + keratan sulfate I biosynthesis, precursor 16 + UDP  (Golgi apparatus)
   Genes: B3GNT7 or B3GNT2 or B4GAT1 or QTGAL or B3GNT4 or B3GNT8 or B3GNT3 Closed in the default model.

17. MAR07351, EC 2.8.2.-
   keratan sulfate I biosynthesis, precursor 16 + PAPS -> H+ + keratan sulfate I biosynthesis, precursor 17 + PAP  (Golgi apparatus)
   Genes: CHST5 or CHST4 or CHST2 or CHST6 Closed in the default model.

18. MAR07352
   keratan sulfate I biosynthesis, precursor 17 + UDP-galactose -> H+ + keratan sulfate I biosynthesis, precursor 18 + UDP  (Golgi apparatus)
   Genes: B4GALT1 or B4GALT2 or B4GALT5 or B4GALT3 Closed in the default model.

19. MAR07353
   keratan sulfate I biosynthesis, precursor 18 + UDP-N-acetylglucosamine -> H+ + keratan sulfate I biosynthesis, precursor 19 + UDP  (Golgi apparatus)
   Genes: B3GNT7 or B3GNT2 or B4GAT1 or QTGAL or B3GNT4 or B3GNT8 or B3GNT3 Closed in the default model.

20. MAR07354, EC 2.8.2.-
   keratan sulfate I biosynthesis, precursor 19 + PAPS -> H+ + keratan sulfate I biosynthesis, precursor 20 + PAP  (Golgi apparatus)
   Genes: CHST5 or CHST4 or CHST2 or CHST6 Closed in the default model.

21. MAR07355
   keratan sulfate I biosynthesis, precursor 20 + UDP-galactose -> H+ + keratan sulfate I biosynthesis, precursor 21 + UDP  (Golgi apparatus)
   Genes: B4GALT1 or B4GALT2 or B4GALT5 or B4GALT3 Closed in the default model.

22. MAR07356
   keratan sulfate I biosynthesis, precursor 21 + UDP-N-acetylglucosamine -> H+ + keratan sulfate I biosynthesis, precursor 22 + UDP  (Golgi apparatus)
   Genes: B3GNT7 or B3GNT2 or B4GAT1 or QTGAL or B3GNT4 or B3GNT8 or B3GNT3 Closed in the default model.

23. MAR07357, EC 2.8.2.-
   keratan sulfate I biosynthesis, precursor 22 + PAPS -> H+ + keratan sulfate I biosynthesis, precursor 23 + PAP  (Golgi apparatus)
   Genes: CHST5 or CHST4 or CHST2 or CHST6 Closed in the default model.

24. MAR07358
   keratan sulfate I biosynthesis, precursor 23 + UDP-galactose -> H+ + keratan sulfate I biosynthesis, precursor 24 + UDP  (Golgi apparatus)
   Genes: B4GALT1 or B4GALT2 or B4GALT5 or B4GALT3 Closed in the default model.

25. MAR07359
   keratan sulfate I biosynthesis, precursor 24 + UDP-N-acetylglucosamine -> H+ + keratan sulfate I biosynthesis, precursor 25 + UDP  (Golgi apparatus)
   Genes: B3GNT7 or B3GNT2 or B4GAT1 or QTGAL or B3GNT4 or B3GNT8 or B3GNT3 Closed in the default model.

26. MAR07360, EC 2.8.2.-
   keratan sulfate I biosynthesis, precursor 25 + PAPS -> H+ + keratan sulfate I biosynthesis, precursor 26 + PAP  (Golgi apparatus)
   Genes: CHST5 or CHST4 or CHST2 or CHST6 Closed in the default model.

27. MAR07361
   keratan sulfate I biosynthesis, precursor 26 + UDP-galactose -> H+ + keratan sulfate I biosynthesis, precursor 27 + UDP  (Golgi apparatus)
   Genes: B4GALT1 or B4GALT2 or B4GALT5 or B4GALT3 Closed in the default model.

28. MAR07362
   keratan sulfate I biosynthesis, precursor 27 + UDP-N-acetylglucosamine -> H+ + keratan sulfate I biosynthesis, precursor 28 + UDP  (Golgi apparatus)
   Genes: B3GNT7 or B3GNT2 or B4GAT1 or QTGAL or B3GNT4 or B3GNT8 or B3GNT3 Closed in the default model.

29. MAR07363, EC 2.8.2.-
   keratan sulfate I biosynthesis, precursor 28 + PAPS -> H+ + keratan sulfate I biosynthesis, precursor 29 + PAP  (Golgi apparatus)
   Genes: CHST5 or CHST4 or CHST2 or CHST6 Closed in the default model.

30. MAR07364
   keratan sulfate I biosynthesis, precursor 29 + UDP-galactose -> H+ + keratan sulfate I biosynthesis, precursor 30 + UDP  (Golgi apparatus)
   Genes: B4GALT1 or B4GALT2 or B4GALT5 or B4GALT3 Closed in the default model.

31. MAR07365
   keratan sulfate I biosynthesis, precursor 30 + UDP-N-acetylglucosamine -> H+ + keratan sulfate I biosynthesis, precursor 31 + UDP  (Golgi apparatus)
   Genes: B3GNT7 or B3GNT2 or B4GAT1 or QTGAL or B3GNT4 or B3GNT8 or B3GNT3 Closed in the default model.

32. MAR07366, EC 2.8.2.-
   keratan sulfate I biosynthesis, precursor 31 + PAPS -> H+ + keratan sulfate I biosynthesis, precursor 32 + PAP  (Golgi apparatus)
   Genes: CHST5 or CHST4 or CHST2 or CHST6 Closed in the default model.

33. MAR07367
   keratan sulfate I biosynthesis, precursor 32 + UDP-galactose -> H+ + keratan sulfate I biosynthesis, precursor 33 + UDP  (Golgi apparatus)
   Genes: B4GALT1 or B4GALT2 or B4GALT5 or B4GALT3 Closed in the default model.

34. MAR07368
   keratan sulfate I biosynthesis, precursor 33 + UDP-N-acetylglucosamine -> H+ + keratan sulfate I biosynthesis, precursor 34 + UDP  (Golgi apparatus)
   Genes: B3GNT7 or B3GNT2 or B4GAT1 or QTGAL or B3GNT4 or B3GNT8 or B3GNT3 Closed in the default model.

35. MAR07369, EC 2.8.2.-
   keratan sulfate I biosynthesis, precursor 34 + PAPS -> H+ + keratan sulfate I biosynthesis, precursor 35 + PAP  (Golgi apparatus)
   Genes: CHST5 or CHST4 or CHST2 or CHST6 Closed in the default model.

36. MAR07370
   keratan sulfate I biosynthesis, precursor 35 + UDP-galactose -> H+ + keratan sulfate I biosynthesis, precursor 36 + UDP  (Golgi apparatus)
   Genes: B4GALT1 or B4GALT2 or B4GALT5 or B4GALT3 Closed in the default model.

37. MAR07371, EC 2.8.2.17, 2.8.2.21
   keratan sulfate I biosynthesis, precursor 36 + PAPS -> H+ + keratan sulfate I + PAP  (Golgi apparatus)
   Genes: CHST3 or CHST7 or CHST1 Closed in the default model.

38. MAR07442, EC 2.4.99.4
   CMP-N-acetylneuraminate + core 2 -> CMP + H+ + keratan sulfate II biosynthesis, precursor 1  (Golgi apparatus)
   Genes: ST3GAL1 or ST3GAL4 or ST3GAL2 Closed in the default model.

39. MAR07443
   keratan sulfate II biosynthesis, precursor 1 + UDP-galactose -> H+ + keratan sulfate II biosynthesis, precursor 2 + UDP  (Golgi apparatus)
   Genes: B4GALT1 or B4GALT2 or B4GALT5 or B4GALT3 Closed in the default model.

40. MAR07444
   keratan sulfate II biosynthesis, precursor 2 + UDP-N-acetylglucosamine -> H+ + keratan sulfate II biosynthesis, precursor 3 + UDP  (Golgi apparatus)
   Genes: B3GNT7 or B3GNT2 or B4GAT1 or QTGAL or B3GNT4 or B3GNT8 or B3GNT3 Closed in the default model.

41. MAR07445
   keratan sulfate II biosynthesis, precursor 3 + UDP-galactose -> H+ + keratan sulfate II biosynthesis, precursor 4 + UDP  (Golgi apparatus)
   Genes: B4GALT1 or B4GALT2 or B4GALT5 or B4GALT3 Closed in the default model.

42. MAR07446
   keratan sulfate II biosynthesis, precursor 4 + UDP-N-acetylglucosamine -> H+ + keratan sulfate II biosynthesis, precursor 5 + UDP  (Golgi apparatus)
   Genes: B3GNT7 or B3GNT2 or B4GAT1 or QTGAL or B3GNT4 or B3GNT8 or B3GNT3 Closed in the default model.

43. MAR07447, EC 2.8.2.-
   keratan sulfate II biosynthesis, precursor 5 + PAPS -> H+ + keratan sulfate II biosynthesis, precursor 6 + PAP  (Golgi apparatus)
   Genes: CHST5 or CHST4 or CHST2 or CHST6 Closed in the default model.

44. MAR07448
   keratan sulfate II biosynthesis, precursor 6 + UDP-galactose -> H+ + keratan sulfate II biosynthesis, precursor 7 + UDP  (Golgi apparatus)
   Genes: B4GALT1 or B4GALT2 or B4GALT5 or B4GALT3 Closed in the default model.

45. MAR07449
   keratan sulfate II biosynthesis, precursor 7 + UDP-N-acetylglucosamine -> H+ + keratan sulfate II biosynthesis, precursor 8 + UDP  (Golgi apparatus)
   Genes: B3GNT7 or B3GNT2 or B4GAT1 or QTGAL or B3GNT4 or B3GNT8 or B3GNT3 Closed in the default model.

46. MAR07450, EC 2.8.2.-
   keratan sulfate II biosynthesis, precursor 8 + PAPS -> H+ + keratan sulfate II biosynthesis, precursor 9 + PAP  (Golgi apparatus)
   Genes: CHST5 or CHST4 or CHST2 or CHST6 Closed in the default model.

47. MAR07451
   keratan sulfate II biosynthesis, precursor 9 + UDP-galactose -> H+ + keratan sulfate II biosynthesis, precursor 10 + UDP  (Golgi apparatus)
   Genes: B4GALT1 or B4GALT2 or B4GALT5 or B4GALT3 Closed in the default model.

48. MAR07452, EC 2.8.2.17, 2.8.2.21
   keratan sulfate II biosynthesis, precursor 10 + PAPS -> H+ + keratan sulfate II (core 2-linked) + PAP  (Golgi apparatus)
   Genes: CHST3 or CHST7 or CHST1 Closed in the default model.

49. MAR07471
   core 4 + 2 UDP-galactose -> 2 H+ + keratan sulfate II (core 4-linked), biosynthesis, precursor 1 + 2 UDP  (Golgi apparatus)
   Genes: B4GALT1 or B4GALT2 or B4GALT5 or B4GALT3 Closed in the default model.

50. MAR07472, EC 2.4.99.4
   CMP-N-acetylneuraminate + keratan sulfate II (core 4-linked), biosynthesis, precursor 1 -> CMP + H+ + keratan sulfate II (core 4-linked), biosynthesis, precursor 2  (Golgi apparatus)
   Genes: ST3GAL1 or ST3GAL4 or ST3GAL2 Closed in the default model.

51. MAR07473
   keratan sulfate II (core 4-linked), biosynthesis, precursor 2 + UDP-N-acetylglucosamine -> H+ + keratan sulfate II (core 4-linked), biosynthesis, precursor 3 + UDP  (Golgi apparatus)
   Genes: B3GNT7 or B3GNT2 or B4GAT1 or QTGAL or B3GNT4 or B3GNT8 or B3GNT3 Closed in the default model.

52. MAR07474
   keratan sulfate II (core 4-linked), biosynthesis, precursor 3 + UDP-galactose -> H+ + keratan sulfate II (core 4-linked), biosynthesis, precursor 4 + UDP  (Golgi apparatus)
   Genes: B4GALT1 or B4GALT2 or B4GALT5 or B4GALT3 Closed in the default model.

53. MAR07475
   keratan sulfate II (core 4-linked), biosynthesis, precursor 4 + UDP-N-acetylglucosamine -> H+ + keratan sulfate II (core 4-linked), biosynthesis, precursor 5 + UDP  (Golgi apparatus)
   Genes: B3GNT7 or B3GNT2 or B4GAT1 or QTGAL or B3GNT4 or B3GNT8 or B3GNT3 Closed in the default model.

54. MAR07476, EC 2.8.2.-
   keratan sulfate II (core 4-linked), biosynthesis, precursor 5 + PAPS -> H+ + keratan sulfate II (core 4-linked), biosynthesis, precursor 6 + PAP  (Golgi apparatus)
   Genes: CHST5 or CHST4 or CHST2 or CHST6 Closed in the default model.

55. MAR07477
   keratan sulfate II (core 4-linked), biosynthesis, precursor 6 + UDP-galactose -> H+ + keratan sulfate II (core 4-linked), biosynthesis, precursor 7 + UDP  (Golgi apparatus)
   Genes: B4GALT1 or B4GALT2 or B4GALT5 or B4GALT3 Closed in the default model.

56. MAR07478
   keratan sulfate II (core 4-linked), biosynthesis, precursor 7 + UDP-N-acetylglucosamine -> H+ + keratan sulfate II (core 4-linked), biosynthesis, precursor 8 + UDP  (Golgi apparatus)
   Genes: B3GNT7 or B3GNT2 or B4GAT1 or QTGAL or B3GNT4 or B3GNT8 or B3GNT3 Closed in the default model.

57. MAR07479, EC 2.8.2.-
   keratan sulfate II (core 4-linked), biosynthesis, precursor 8 + PAPS -> H+ + keratan sulfate II (core 4-linked), biosynthesis, precursor 9 + PAP  (Golgi apparatus)
   Genes: CHST5 or CHST4 or CHST2 or CHST6 Closed in the default model.

58. MAR07480
   keratan sulfate II (core 4-linked), biosynthesis, precursor 9 + UDP-galactose -> H+ + keratan sulfate II (core 4-linked), biosynthesis, precursor 10 + UDP  (Golgi apparatus)
   Genes: B4GALT1 or B4GALT2 or B4GALT5 or B4GALT3 Closed in the default model.

59. MAR07481, EC 2.8.2.17, 2.8.2.21
   keratan sulfate II (core 4-linked), biosynthesis, precursor 10 + PAPS -> H+ + keratan sulfate II (core 4-linked) + PAP  (Golgi apparatus)
   Genes: CHST3 or CHST7 or CHST1 Closed in the default model.

Genes: ST3GAL4, ST3GAL3, B3GNT7, B3GNT2, B4GAT1, QTGAL, B3GNT4, B3GNT8, B3GNT3, B4GALT1, B4GALT2, B4GALT5, B4GALT3, CHST5, CHST4, CHST2, CHST6, CHST3, CHST7, CHST1, ST3GAL1, ST3GAL2